Riboflavin metabolism in Burkholderia cepacia GG4
Subsystem of Path2Models BMID000000142281, a genome-scale metabolic model of Burkholderia cepacia GG4. It holds 12 reactions and 11 genes.
The model assigns no subsystems; reactions are grouped by the KEGG pathway of their KEGG reaction, so a group may be only a fragment of its pathway. Arrows are two-way because the pipeline did not curate directions.

- H(+) + ATP + flavin mononucleotide <-> diphosphate(3-) + FAD in the intracellular. ATP:FMN adenylyltransferase (EC 2.7.7.2), encoded by GEM_0919. KEGG R00161.
- 3 H2O + GTP <-> 2 H(+) + diphosphate(3-) + formate + 2,5-diamino-4-hydroxy-6-(5-phosphonatoribosylamino)pyrimidine(3-) in the intracellular. GTP 7,8-8,9-dihydrolase (diphosphate-forming) (EC 3.5.4.25), encoded by GEM_2573 or GEM_3746 or GEM_4232. KEGG R00425.
- H(+) + H2O + 2,5-diamino-4-hydroxy-6-(5-phosphonatoribosylamino)pyrimidine(3-) <-> NH4(+) + 5-amino-6-(5-phospho-D-ribosylamino)uracil in the intracellular. 2,5-Diamino-6-hydroxy-4-(5-phosphoribosylamino)-pyrimidine 2-aminohydrolase (EC 3.5.4.26), encoded by GEM_2570. KEGG R03459.
- H(+) + 5-amino-6-(5-phospho-D-ribosylamino)uracil + NADPH <-> 5-amino-6-(5-phospho-D-ribitylamino)uracil + NADP(+) in the intracellular. 5-amino-6-(5-phosphoribitylamino)uracil:NADP+ 1'-oxidoreductase (EC 1.1.1.193), encoded by GEM_2570. KEGG R03458.
- 2 H(+) + flavin mononucleotide + NADPH <-> FMNH2 + NADP(+) in the intracellular. FMNH2:NADP+ oxidoreductase (EC 1.5.1.-, 1.5.1.29, 1.5.1.38, 1.5.1.39), encoded by GEM_3274. KEGG R05706.
- 5,6-dimethylbenzimidazole + H2O + D-erythrose 4-phosphate(2-) <-> FMNH2 + dioxygen in the intracellular. R09083 (EC 1.14.99.40), encoded by GEM_2704. KEGG R09083.
- 2 H(+) + NADH(2-) + flavin mononucleotide <-> FMNH2 + NAD(+) in the intracellular. FMNH2:NAD+ oxidoreductase (EC 1.5.1.-, 1.5.1.29, 1.5.1.39, 1.5.1.41, 1.5.1.42), encoded by GEM_3274. KEGG R05705.
- H(+) + 1-deoxy-L-glycero-tetrulose 4-phosphate + formate <-> D-ribulose 5-phosphate(2-) in the intracellular. D-ribulose 5-phosphate formate-lyase (L-3,4-dihydroxybutan-2-one 4-phosphate-forming) (EC 4.1.99.12), encoded by GEM_0755 or GEM_2573 or GEM_4232. KEGG R07281.
- H(+) + flavin mononucleotide + ADP <-> riboflavin + ATP in the intracellular. ATP:riboflavin 5'-phosphotransferase (EC 2.7.1.26), encoded by GEM_0919. KEGG R00549.
- H(+) + riboflavin + 5-amino-6-(D-ribitylamino)uracil <-> H(+) + 2 6,7-dimethyl-8-(1-D-ribityl)lumazine in the intracellular. 6,7-Dimethyl-8-(1-D-ribityl)lumazine:6,7-dimethyl-8-(1-D-ribityl)lumazine 2,3-butanediyltransferase (EC 2.5.1.9), encoded by GEM_2571 or GEM_4972. KEGG R00066.
- H(+) + 6,7-dimethyl-8-(1-D-ribityl)lumazine + 2 H2O + phosphate <-> H(+) + 1-deoxy-L-glycero-tetrulose 4-phosphate + 5-amino-6-(D-ribitylamino)uracil in the intracellular. 5-amino-6-(D-ribitylamino)uracil butanedionetransferase (EC 2.5.1.78, 2.5.1.9), encoded by GEM_2574. KEGG R04457.
- H(+) + CDP + flavin mononucleotide <-> riboflavin + CTP(3-) in the intracellular. CTP:riboflavin 5'-phosphotransferase (EC 2.7.1.161), encoded by GEM_0919. KEGG R08574.

Genes: GEM_0755, GEM_2573, GEM_4232, GEM_0919, GEM_3746, GEM_2570, GEM_2574, GEM_2571, GEM_4972, GEM_3274, GEM_2704